KBase model GCF_000010405.1: Transport
Organism: Candidatus Vesicomyidisocius calyptogenae
14 reactions and 10 genes.
The model file names no subsystems; reactions are grouped by the subsystem or pathway that their identifiers have in BiGG, VMH, KEGG or MetaCyc, so a group may be only a fragment of its pathway.

- PPi [cytosol] + H+ [cytosol] -> PPi [extracellular space] + H+ [extracellular space]. phosphate ABC transporter permease protein, encoded by COSY_RS00640.
- NH3 [extracellular space] <-> NH3 [cytosol]. Ammonia transport via diffusion, encoded by COSY_RS01300.
- 0.5 O2 [cytosol] + 2.5 H+ [cytosol] + Ubiquinol-8 [cytosol] -> H2O [cytosol] + 2.5 H+ [extracellular space] + Ubiquinone-8 [cytosol]. cytochrome oxidase bo3 (ubiquinol-8: 2.5 protons), encoded by COSY_RS00060 and COSY_RS00055.
- H2O [cytosol] + ATP [cytosol] + Mg [extracellular space] -> ADP [cytosol] + Phosphate [cytosol] + H+ [cytosol] + Mg [cytosol]. Mg2+-importing ATPase (EC 3.6.3.2, 7.2.2.m), no gene assigned.
- Phosphate [extracellular space] + H+ [extracellular space] <-> Phosphate [cytosol] + H+ [cytosol]. Inorganic phosphate transporter (EC 2.A.20.-.-), encoded by COSY_RS00640.
- Cl- [cytosol] <-> Cl- [extracellular space]. chlorideion transport out via diffusion, encoded by COSY_RS03560.
- H+ [extracellular space] + Nitrate [extracellular space] <-> H+ [cytosol] + Nitrate [cytosol]. nitrate transport in via proton symport, encoded by COSY_RS03195.
- 0.5 O2 [cytosol] + 6 H+ [cytosol] + 2 Cytochrome c2+ [cytosol] <-> H2O [cytosol] + 4 H+ [extracellular space] + 2 Cytochrome c3+ [cytosol]. cytochrome-c oxidase (H+/e- = 2) (EC 1.9.3.1), encoded by COSY_RS00175 and COSY_RS00170 and COSY_RS00185.
- O2 [extracellular space] <-> O2 [cytosol]. O2 transport via diffusion, no gene assigned.
- CO2 [extracellular space] <-> CO2 [cytosol]. CO2 transporter via diffusion, no gene assigned.
- Sulfate [extracellular space] + H+ [extracellular space] -> Sulfate [cytosol] + H+ [cytosol]. sulfate transport in via proton symport (EC 2.A.53.-.-), no gene assigned.
- Co2+ [extracellular space] -> Co2+ [cytosol]. cobalt transport in/out via permease (no H+), no gene assigned.
- H2O [cytosol] + ATP [cytosol] + Cu2+ [extracellular space] -> ADP [cytosol] + Phosphate [cytosol] + Cu2+ [cytosol] + H+ [cytosol]. Copper transport via ABC system, encoded by COSY_RS04685.
- H2O [cytosol] + ATP [cytosol] + Cu2+ [cytosol] -> ADP [cytosol] + Phosphate [cytosol] + Cu2+ [extracellular space] + H+ [cytosol]. Copper-transporting ATPase (EC 3.6.3.-, 3.6.3.4, 3.A.3.-.-), encoded by COSY_RS04685.